# Cardiolipin Biosynthesis CL(14:0/17:0/a-17:0/i-19:0) (SMP0274821)

Organism: Mus musculus
Category: Metabolite Pathway / Metabolic

## Summary
Cardiolipin (CL) is an important component of the inner mitochondrial membrane where it constitutes about 20% of the total lipid composition. It is essential for the optimal function of numerous enzymes that are involved in mitochondrial energy metabolism (Wikipedia). Cardiolipin biosynthesis occurs mainly in the mitochondria, but there also exists an alternative synthesis route for CDP-diacylglycerol that takes place in the endoplasmic reticulum. This second route may supplement this pathway. All membrane-localized enzymes are coloured dark green in the image. First, dihydroxyacetone phosphate (or glycerone phosphate) from glycolysis is used by the cytosolic enzyme glycerol-3-phosphate dehydrogenase [NAD(+)] to synthesize sn-glycerol 3-phosphate. Second, the mitochondrial outer membrane enzyme glycerol-3-phosphate acyltransferase esterifies an acyl-group to the sn-1 position of sn-glycerol 3-phosphate to form 1-acyl-sn-glycerol 3-phosphate (lysophosphatidic acid or LPA). Third, the enzyme 1-acyl-sn-glycerol-3-phosphate acyltransferase converts LPA into phosphatidic acid (PA or 1,2-diacyl-sn-glycerol 3-phosphate) by esterifying an acyl-group to the sn-2 position of the glycerol backbone. PA is then transferred to the inner mitochondrial membrane to continue cardiolipin synthesis. Fourth, magnesium-dependent phosphatidate cytidylyltransferase catalyzes the conversion of PA into CDP-diacylglycerol. Fifth, CDP-diacylglycerol--glycerol-3-phosphate 3-phosphatidyltransferase synthesizes phosphatidylglycerophosphate (PGP). Sixth, phosphatidylglycerophosphatase and protein-tyrosine phosphatase dephosphorylates PGP to form phosphatidylglycerol (PG). Last, cardiolipin synthase catalyzes the synthesis of cardiolipin by transferring a phosphatidyl group from a second CDP-diacylglycerol to PG. It requires a divalent metal cation cofactor.

## References
PMID 3027100, PMID 3755721, PMID 3015943, PMID 1721057, PMID 16682971, PMID 16141072